Porphyrin and chlorophyll metabolism in Micromonospora maris AB-18-032
Subsystem of KBase model GCF_000204155.1, a genome-scale metabolic model of Micromonospora maris AB-18-032. It holds 27 reactions and 22 genes.
The model file names no subsystems; reactions are grouped by the subsystem or pathway that their identifiers have in BiGG, VMH, KEGG or MetaCyc, so a group may be only a fragment of its pathway.

reaction | equation | compartment | EC | gene rule | PMID
rxn03384_c0: Uroporphyrinogen I carboxy-lyase | 4 H+ + UroporphyrinogenI <=> 4 CO2 + CoproporphyrinogenI | cytosol | 4.1.1.37 | VAB18032_RS08185 | -
rxn00029_c0: 5-aminolevulinate hydro-lyase (adding 5-aminolevulinate and cyclizing; porphobilinogen-forming) | 2 5-Aminolevulinate => 2 H2O + H+ + Porphobilinogen | cytosol | 4.2.1.24 | VAB18032_RS26820 | -
rxn00060_c0: porphobilinogen:(4-[2-carboxyethyl]-3-[carboxymethyl]pyrrol-2-yl)methyltransferase (hydrolysing) | H2O + 4 Porphobilinogen => 4 NH3 + Hydroxymethylbilane | cytosol | 2.5.1.61, 4.3.1.8 | VAB18032_RS26830 | -
rxn02264_c0: Hydroxymethylbilane hydro-lyase(cyclizing) | Hydroxymethylbilane <=> H2O + UroporphyrinogenIII | cytosol | 4.2.1.75 | VAB18032_RS26825 and VAB18032_RS25940 | -
rxn02288_c0: Uroporphyrinogen-III carboxy-lyase | 4 H+ + UroporphyrinogenIII <=> 4 CO2 + CoproporphyrinogenIII | cytosol | 4.1.1.37 | VAB18032_RS08185 | -
rxn02303_c0: Coproporphyrinogen:oxygen oxidoreductase(decarboxylating) | O2 + 2 H+ + CoproporphyrinogenIII <=> 2 H2O + 2 CO2 + ProtoporphyrinogenIX | cytosol | 1.3.3.3 | VAB18032_RS23370 | -
rxn02304_c0: Protoporphyrinogen-IX:oxygen oxidoreductase | 3 O2 + 2 ProtoporphyrinogenIX <=> 6 H2O + 2 Protoporphyrin | cytosol | 1.3.3.4 | VAB18032_RS08190 | -
rxn00224_c0: protoheme ferro-lyase (protoporphyrin-forming) | Protoporphyrin + Fe2+ <=> Heme + 2 H+ | cytosol | 4.99.1.1 | VAB18032_RS20770 | -
rxn08707_c0: protoheme IX farnesyltransferase | H2O + Heme + Farnesyldiphosphate <=> PPi + H+ + hemeO | cytosol | 2.5.1.- | VAB18032_RS21080 | -
rxn04385_c0: L-threonine-O-3-phosphate carboxy-lyase | H+ + L-Threonine phosphate => CO2 + (R)-1-Aminopropan-2-yl phosphate | cytosol | 4.1.1.81 | VAB18032_RS23865 | -
rxn04384_c0: adenosylcobyric acid:(R)-1-aminopropan-2-yl phosphate ligase | ATP + (R)-1-Aminopropan-2-yl phosphate + Adenosylcobyric acid <=> ADP + Phosphate + H+ + Adenosyl cobinamide phosphate | cytosol | 6.3.1.10 | VAB18032_RS23915 | -
rxn03536_c0: Adenosyl cobinamide kinase | ATP + Adenosyl cobinamide <=> ADP + H+ + Adenosyl cobinamide phosphate | cytosol | 2.7.1.156 | VAB18032_RS22330 | -
rxn03537_c0: Adenosyl cobinamide phosphate guanyltransferase | GTP + Adenosyl cobinamide phosphate <=> PPi + H+ + Adenosylcobinamide-GDP | cytosol | 2.7.7.62 | VAB18032_RS22330 | -
rxn03538_c0: Adenosylcobalamin 5'-phosphate synthase | alpha-Ribazole + Adenosylcobinamide-GDP <=> H+ + GMP + Calomide | cytosol | 2.7.8.26 | VAB18032_RS22335 | -
rxn04413_c0: rxn04413 | GTP + Adenosyl cobinamide <=> GDP + H+ + Adenosyl cobinamide phosphate | cytosol | 2.7.1.156 | VAB18032_RS22330 | -
rxn01629_c0: (S)-4-Amino-5-oxopentanoate 4,5-aminomutase | 5-Aminolevulinate <=> L-Glutamate1-semialdehyde | cytosol | 5.4.3.8 | VAB18032_RS01385 and VAB18032_RS14015 | -
rxn06591_c0: L-glutamate-semialdehyde: NADP+ oxidoreductase(L-glutamyl-tRNA(Glu)-forming) | NADPH + H+ + L-Glutamyl-tRNA-Glu <=> NADP + L-Glutamate1-semialdehyde + tRNA-Glu | cytosol | 1.2.1.70 | VAB18032_RS26835 | -
rxn06937_c0: L-Glutamate:tRNA(Glu) ligase (AMP-forming) | ATP + L-Glutamate + tRNA-Glu => PPi + AMP + H+ + L-Glutamyl-tRNA-Glu | cytosol | 6.1.1.17, 6.1.1.24 | VAB18032_RS22740 | -
rxn03540_c0: adenosylcobyric acid synthase (glutamine-hydrolysing) | 4 H2O + 4 ATP + 4 L-Glutamine + Adenosyl cobyrinate diamide <=> 4 ADP + 4 Phosphate + 4 L-Glutamate + 4 H+ + Adenosylcobyric acid | cytosol | 6.3.5.10 | VAB18032_RS23910 | -
rxn03541_c0: adenosylcobinamide amidohydrolase | 1-Aminopropan-2-ol + Adenosylcobyric acid <=> H2O + Adenosyl cobinamide | cytosol | 3.5.1.90 | VAB18032_RS27980 | -
rxn05054_c0: adenosylcobyric acid:(R)-1-aminopropan-2-ol ligase (ADP-forming) | ATP + 1-Aminopropan-2-ol + Adenosylcobyric acid <=> ADP + Phosphate + H+ + Adenosyl cobinamide | cytosol | 6.3.1.10 | VAB18032_RS23915 | -
rxn02897_c0: Nicotinate-nucleotide:dimethylbenzimidazole phospho-D-ribosyltransferase | Nicotinate ribonucleotide + Dimethylbenzimidazole <=> H+ + Niacin + alpha-Ribazole 5'-phosphate | cytosol | 2.4.2.21 | VAB18032_RS23860 | -
rxn03150_c0: alpha-ribazole 5-phosphate phosphatase | H2O + alpha-Ribazole 5'-phosphate => Phosphate + alpha-Ribazole | cytosol | 3.1.3.73 | - | -
rxn02056_c0: S-Adenosyl-L-methionine:uroporphyrin-III C-methyltransferase | 2 H+ + Siroheme <=> Sirohydrochlorin + Fe2+ | cytosol | 4.99.1.4 | VAB18032_RS25035 and VAB18032_RS23855 | -
rxn00056_c0: Fe(II):oxygen oxidoreductase | 2 H2O + 4 fe3 => O2 + 4 H+ + 4 Fe2+ | cytosol | 1.16.3.1 | - | -
rxn05029_c0: ATP:cobinamide Cobeta-adenosyltransferase | ATP + H+ + Cobinamide => Triphosphate + Adenosyl cobinamide | cytosol | 2.5.1.17 | - | -
rxn02774_c0: S-Adenosyl-L-methionine:uroporphyrin-III C-methyltransferase | NAD + Precorrin 2 => NADH + 2 H+ + Sirohydrochlorin | cytosol | 1.3.1.76 | - | -

Genes: VAB18032_RS08185, VAB18032_RS23915, VAB18032_RS26830, VAB18032_RS26825, VAB18032_RS25940, VAB18032_RS22740, VAB18032_RS26820, VAB18032_RS23865, VAB18032_RS22330, VAB18032_RS01385, VAB18032_RS14015, VAB18032_RS23910, VAB18032_RS21080, VAB18032_RS23370, VAB18032_RS22335, VAB18032_RS08190, VAB18032_RS27980, VAB18032_RS23860, VAB18032_RS25035, VAB18032_RS23855, VAB18032_RS26835, VAB18032_RS20770